Transport, Outer Membrane Porin in Escherichia coli str. K-12 substr. MG1655 (part 8 of 8)
Subsystem of iML1515_RBA (SchubertP/DeleteriousGenes), a genome-scale metabolic model of Escherichia coli str. K-12 substr. MG1655. It holds 1101 reactions and 6 genes.

reaction | equation | compartment | EC | gene rule | PMID
Glutathione transport via diffusion (extracellular to periplasm) (iso4) | Reduced glutathione [extracellular space] + rev efficiency GTHRDtex_iso4_enzyme [cytosol] <-> Reduced glutathione [periplasm] + fwd efficiency GTHRDtex_iso4_enzyme [cytosol] | several | - | ompC | -
L-galactonate transport via diffusion (extracellular to periplasm) (iso1) | L-Galactonate [extracellular space] + rev efficiency GALCTNLtex_iso1_enzyme [cytosol] <-> L-Galactonate [periplasm] + fwd efficiency GALCTNLtex_iso1_enzyme [cytosol] | several | - | phoE | -
L-galactonate transport via diffusion (extracellular to periplasm) (iso2) | L-Galactonate [extracellular space] + rev efficiency GALCTNLtex_iso2_enzyme [cytosol] <-> L-Galactonate [periplasm] + fwd efficiency GALCTNLtex_iso2_enzyme [cytosol] | several | - | ompF | -
L-galactonate transport via diffusion (extracellular to periplasm) (iso3) | L-Galactonate [extracellular space] + rev efficiency GALCTNLtex_iso3_enzyme [cytosol] <-> L-Galactonate [periplasm] + fwd efficiency GALCTNLtex_iso3_enzyme [cytosol] | several | - | ompN | -
L-galactonate transport via diffusion (extracellular to periplasm) (iso4) | L-Galactonate [extracellular space] + rev efficiency GALCTNLtex_iso4_enzyme [cytosol] <-> L-Galactonate [periplasm] + fwd efficiency GALCTNLtex_iso4_enzyme [cytosol] | several | - | ompC | -
D-Malate transport via diffusion (extracellular to periplasm) (iso1) | D-Malate [extracellular space] + rev efficiency MALDtex_iso1_enzyme [cytosol] <-> D-Malate [periplasm] + fwd efficiency MALDtex_iso1_enzyme [cytosol] | several | - | phoE | -
D-Malate transport via diffusion (extracellular to periplasm) (iso2) | D-Malate [extracellular space] + rev efficiency MALDtex_iso2_enzyme [cytosol] <-> D-Malate [periplasm] + fwd efficiency MALDtex_iso2_enzyme [cytosol] | several | - | ompF | -
D-Malate transport via diffusion (extracellular to periplasm) (iso3) | D-Malate [extracellular space] + rev efficiency MALDtex_iso3_enzyme [cytosol] <-> D-Malate [periplasm] + fwd efficiency MALDtex_iso3_enzyme [cytosol] | several | - | ompN | -
D-Malate transport via diffusion (extracellular to periplasm) (iso4) | D-Malate [extracellular space] + rev efficiency MALDtex_iso4_enzyme [cytosol] <-> D-Malate [periplasm] + fwd efficiency MALDtex_iso4_enzyme [cytosol] | several | - | ompC | -
Orotate transport via diffusion (extracellular to periplasm) (iso1) | Orotate [extracellular space] + rev efficiency OROTtex_iso1_enzyme [cytosol] <-> Orotate [periplasm] + fwd efficiency OROTtex_iso1_enzyme [cytosol] | several | - | phoE | -
Orotate transport via diffusion (extracellular to periplasm) (iso2) | Orotate [extracellular space] + rev efficiency OROTtex_iso2_enzyme [cytosol] <-> Orotate [periplasm] + fwd efficiency OROTtex_iso2_enzyme [cytosol] | several | - | ompF | -
Orotate transport via diffusion (extracellular to periplasm) (iso3) | Orotate [extracellular space] + rev efficiency OROTtex_iso3_enzyme [cytosol] <-> Orotate [periplasm] + fwd efficiency OROTtex_iso3_enzyme [cytosol] | several | - | ompN | -
Orotate transport via diffusion (extracellular to periplasm) (iso4) | Orotate [extracellular space] + rev efficiency OROTtex_iso4_enzyme [cytosol] <-> Orotate [periplasm] + fwd efficiency OROTtex_iso4_enzyme [cytosol] | several | - | ompC | -
5-Dehydro-D-gluconate transport via diffusion (extracellular to periplasm) (iso1) | 5-Dehydro-D-gluconate [extracellular space] + rev efficiency 5DGLCNtex_iso1_enzyme [cytosol] <-> 5-Dehydro-D-gluconate [periplasm] + fwd efficiency 5DGLCNtex_iso1_enzyme [cytosol] | several | - | phoE | -
5-Dehydro-D-gluconate transport via diffusion (extracellular to periplasm) (iso2) | 5-Dehydro-D-gluconate [extracellular space] + rev efficiency 5DGLCNtex_iso2_enzyme [cytosol] <-> 5-Dehydro-D-gluconate [periplasm] + fwd efficiency 5DGLCNtex_iso2_enzyme [cytosol] | several | - | ompF | -
5-Dehydro-D-gluconate transport via diffusion (extracellular to periplasm) (iso3) | 5-Dehydro-D-gluconate [extracellular space] + rev efficiency 5DGLCNtex_iso3_enzyme [cytosol] <-> 5-Dehydro-D-gluconate [periplasm] + fwd efficiency 5DGLCNtex_iso3_enzyme [cytosol] | several | - | ompN | -
5-Dehydro-D-gluconate transport via diffusion (extracellular to periplasm) (iso4) | 5-Dehydro-D-gluconate [extracellular space] + rev efficiency 5DGLCNtex_iso4_enzyme [cytosol] <-> 5-Dehydro-D-gluconate [periplasm] + fwd efficiency 5DGLCNtex_iso4_enzyme [cytosol] | several | - | ompC | -
Tungstate transport via diffusion (extracellular to periplasm) (iso1) | Tungstate [extracellular space] + rev efficiency TUNGStex_iso1_enzyme [cytosol] <-> Tungstate [periplasm] + fwd efficiency TUNGStex_iso1_enzyme [cytosol] | several | - | phoE | -
Tungstate transport via diffusion (extracellular to periplasm) (iso2) | Tungstate [extracellular space] + rev efficiency TUNGStex_iso2_enzyme [cytosol] <-> Tungstate [periplasm] + fwd efficiency TUNGStex_iso2_enzyme [cytosol] | several | - | ompF | -
Tungstate transport via diffusion (extracellular to periplasm) (iso3) | Tungstate [extracellular space] + rev efficiency TUNGStex_iso3_enzyme [cytosol] <-> Tungstate [periplasm] + fwd efficiency TUNGStex_iso3_enzyme [cytosol] | several | - | ompN | -
Tungstate transport via diffusion (extracellular to periplasm) (iso4) | Tungstate [extracellular space] + rev efficiency TUNGStex_iso4_enzyme [cytosol] <-> Tungstate [periplasm] + fwd efficiency TUNGStex_iso4_enzyme [cytosol] | several | - | ompC | -
5-Methylthio-D-ribose transport via proton diffusion (extracellular to periplasm) (iso1) | 5-Methylthio-D-ribose [extracellular space] + rev efficiency 5MTRtex_iso1_enzyme [cytosol] <-> 5-Methylthio-D-ribose [periplasm] + fwd efficiency 5MTRtex_iso1_enzyme [cytosol] | several | - | phoE | -
5-Methylthio-D-ribose transport via proton diffusion (extracellular to periplasm) (iso2) | 5-Methylthio-D-ribose [extracellular space] + rev efficiency 5MTRtex_iso2_enzyme [cytosol] <-> 5-Methylthio-D-ribose [periplasm] + fwd efficiency 5MTRtex_iso2_enzyme [cytosol] | several | - | ompF | -
5-Methylthio-D-ribose transport via proton diffusion (extracellular to periplasm) (iso3) | 5-Methylthio-D-ribose [extracellular space] + rev efficiency 5MTRtex_iso3_enzyme [cytosol] <-> 5-Methylthio-D-ribose [periplasm] + fwd efficiency 5MTRtex_iso3_enzyme [cytosol] | several | - | ompN | -
5-Methylthio-D-ribose transport via proton diffusion (extracellular to periplasm) (iso4) | 5-Methylthio-D-ribose [extracellular space] + rev efficiency 5MTRtex_iso4_enzyme [cytosol] <-> 5-Methylthio-D-ribose [periplasm] + fwd efficiency 5MTRtex_iso4_enzyme [cytosol] | several | - | ompC | -
Propionate transport via diffusion (iso1) | Propionate (n-C3:0) [extracellular space] + rev efficiency PPAtex_iso1_enzyme [cytosol] <-> Propionate (n-C3:0) [periplasm] + fwd efficiency PPAtex_iso1_enzyme [cytosol] | several | - | phoE | -
Propionate transport via diffusion (iso2) | Propionate (n-C3:0) [extracellular space] + rev efficiency PPAtex_iso2_enzyme [cytosol] <-> Propionate (n-C3:0) [periplasm] + fwd efficiency PPAtex_iso2_enzyme [cytosol] | several | - | ompF | -
Propionate transport via diffusion (iso3) | Propionate (n-C3:0) [extracellular space] + rev efficiency PPAtex_iso3_enzyme [cytosol] <-> Propionate (n-C3:0) [periplasm] + fwd efficiency PPAtex_iso3_enzyme [cytosol] | several | - | ompN | -
Propionate transport via diffusion (iso4) | Propionate (n-C3:0) [extracellular space] + rev efficiency PPAtex_iso4_enzyme [cytosol] <-> Propionate (n-C3:0) [periplasm] + fwd efficiency PPAtex_iso4_enzyme [cytosol] | several | - | ompC | -
Psicoselysine transporter via diffusion (extracellular) (iso1) | Psicoselysine [extracellular space] + rev efficiency PSCLYStex_iso1_enzyme [cytosol] <-> Psicoselysine [periplasm] + fwd efficiency PSCLYStex_iso1_enzyme [cytosol] | several | - | phoE | -
Psicoselysine transporter via diffusion (extracellular) (iso2) | Psicoselysine [extracellular space] + rev efficiency PSCLYStex_iso2_enzyme [cytosol] <-> Psicoselysine [periplasm] + fwd efficiency PSCLYStex_iso2_enzyme [cytosol] | several | - | ompF | -
Psicoselysine transporter via diffusion (extracellular) (iso3) | Psicoselysine [extracellular space] + rev efficiency PSCLYStex_iso3_enzyme [cytosol] <-> Psicoselysine [periplasm] + fwd efficiency PSCLYStex_iso3_enzyme [cytosol] | several | - | ompN | -
Psicoselysine transporter via diffusion (extracellular) (iso4) | Psicoselysine [extracellular space] + rev efficiency PSCLYStex_iso4_enzyme [cytosol] <-> Psicoselysine [periplasm] + fwd efficiency PSCLYStex_iso4_enzyme [cytosol] | several | - | ompC | -
Thymine transport via diffusion (extracellular to periplasm) (iso1) | Thymine [extracellular space] + rev efficiency THYMtex_iso1_enzyme [cytosol] <-> Thymine [periplasm] + fwd efficiency THYMtex_iso1_enzyme [cytosol] | several | - | phoE | -
Thymine transport via diffusion (extracellular to periplasm) (iso2) | Thymine [extracellular space] + rev efficiency THYMtex_iso2_enzyme [cytosol] <-> Thymine [periplasm] + fwd efficiency THYMtex_iso2_enzyme [cytosol] | several | - | ompF | -
Thymine transport via diffusion (extracellular to periplasm) (iso3) | Thymine [extracellular space] + rev efficiency THYMtex_iso3_enzyme [cytosol] <-> Thymine [periplasm] + fwd efficiency THYMtex_iso3_enzyme [cytosol] | several | - | ompN | -
Thymine transport via diffusion (extracellular to periplasm) (iso4) | Thymine [extracellular space] + rev efficiency THYMtex_iso4_enzyme [cytosol] <-> Thymine [periplasm] + fwd efficiency THYMtex_iso4_enzyme [cytosol] | several | - | ompC | -
L-alanyl-D-glutamate transport via diffusion (extracellular to periplasm) (iso1) | L-alanine-D-glutamate [extracellular space] + rev efficiency LALADGLUtex_iso1_enzyme [cytosol] <-> L-alanine-D-glutamate [periplasm] + fwd efficiency LALADGLUtex_iso1_enzyme [cytosol] | several | - | phoE | -
L-alanyl-D-glutamate transport via diffusion (extracellular to periplasm) (iso2) | L-alanine-D-glutamate [extracellular space] + rev efficiency LALADGLUtex_iso2_enzyme [cytosol] <-> L-alanine-D-glutamate [periplasm] + fwd efficiency LALADGLUtex_iso2_enzyme [cytosol] | several | - | ompF | -
L-alanyl-D-glutamate transport via diffusion (extracellular to periplasm) (iso3) | L-alanine-D-glutamate [extracellular space] + rev efficiency LALADGLUtex_iso3_enzyme [cytosol] <-> L-alanine-D-glutamate [periplasm] + fwd efficiency LALADGLUtex_iso3_enzyme [cytosol] | several | - | ompN | -
L-alanyl-D-glutamate transport via diffusion (extracellular to periplasm) (iso4) | L-alanine-D-glutamate [extracellular space] + rev efficiency LALADGLUtex_iso4_enzyme [cytosol] <-> L-alanine-D-glutamate [periplasm] + fwd efficiency LALADGLUtex_iso4_enzyme [cytosol] | several | - | ompC | -
3-hydroxypropionate transport via diffusion (extracellular to periplasm) (iso1) | 3-Hydroxypropanoate [extracellular space] + rev efficiency 3HPPtex_iso1_enzyme [cytosol] <-> 3-Hydroxypropanoate [periplasm] + fwd efficiency 3HPPtex_iso1_enzyme [cytosol] | several | - | phoE | -
3-hydroxypropionate transport via diffusion (extracellular to periplasm) (iso2) | 3-Hydroxypropanoate [extracellular space] + rev efficiency 3HPPtex_iso2_enzyme [cytosol] <-> 3-Hydroxypropanoate [periplasm] + fwd efficiency 3HPPtex_iso2_enzyme [cytosol] | several | - | ompF | -
3-hydroxypropionate transport via diffusion (extracellular to periplasm) (iso3) | 3-Hydroxypropanoate [extracellular space] + rev efficiency 3HPPtex_iso3_enzyme [cytosol] <-> 3-Hydroxypropanoate [periplasm] + fwd efficiency 3HPPtex_iso3_enzyme [cytosol] | several | - | ompN | -
3-hydroxypropionate transport via diffusion (extracellular to periplasm) (iso4) | 3-Hydroxypropanoate [extracellular space] + rev efficiency 3HPPtex_iso4_enzyme [cytosol] <-> 3-Hydroxypropanoate [periplasm] + fwd efficiency 3HPPtex_iso4_enzyme [cytosol] | several | - | ompC | -
Minocycline transport via diffusion (extracellular to periplasm) (iso1) | Minocycline [extracellular space] + rev efficiency MINCYCtex_iso1_enzyme [cytosol] <-> Minocycline [periplasm] + fwd efficiency MINCYCtex_iso1_enzyme [cytosol] | several | - | phoE | -
Minocycline transport via diffusion (extracellular to periplasm) (iso2) | Minocycline [extracellular space] + rev efficiency MINCYCtex_iso2_enzyme [cytosol] <-> Minocycline [periplasm] + fwd efficiency MINCYCtex_iso2_enzyme [cytosol] | several | - | ompF | -
Minocycline transport via diffusion (extracellular to periplasm) (iso3) | Minocycline [extracellular space] + rev efficiency MINCYCtex_iso3_enzyme [cytosol] <-> Minocycline [periplasm] + fwd efficiency MINCYCtex_iso3_enzyme [cytosol] | several | - | ompN | -
Minocycline transport via diffusion (extracellular to periplasm) (iso4) | Minocycline [extracellular space] + rev efficiency MINCYCtex_iso4_enzyme [cytosol] <-> Minocycline [periplasm] + fwd efficiency MINCYCtex_iso4_enzyme [cytosol] | several | - | ompC | -
Doxorubicin transport via diffusion (extracellular to periplasm) (iso1) | Doxorubicin [extracellular space] + rev efficiency DOXRBCNtex_iso1_enzyme [cytosol] <-> Doxorubicin [periplasm] + fwd efficiency DOXRBCNtex_iso1_enzyme [cytosol] | several | - | phoE | -
Doxorubicin transport via diffusion (extracellular to periplasm) (iso2) | Doxorubicin [extracellular space] + rev efficiency DOXRBCNtex_iso2_enzyme [cytosol] <-> Doxorubicin [periplasm] + fwd efficiency DOXRBCNtex_iso2_enzyme [cytosol] | several | - | ompF | -
Doxorubicin transport via diffusion (extracellular to periplasm) (iso3) | Doxorubicin [extracellular space] + rev efficiency DOXRBCNtex_iso3_enzyme [cytosol] <-> Doxorubicin [periplasm] + fwd efficiency DOXRBCNtex_iso3_enzyme [cytosol] | several | - | ompN | -
Doxorubicin transport via diffusion (extracellular to periplasm) (iso4) | Doxorubicin [extracellular space] + rev efficiency DOXRBCNtex_iso4_enzyme [cytosol] <-> Doxorubicin [periplasm] + fwd efficiency DOXRBCNtex_iso4_enzyme [cytosol] | several | - | ompC | -
Selenate transport via diffusion (extracellular to periplasm) (iso1) | Selenate [extracellular space] + rev efficiency SELtex_iso1_enzyme [cytosol] <-> Selenate [periplasm] + fwd efficiency SELtex_iso1_enzyme [cytosol] | several | - | phoE | -
Selenate transport via diffusion (extracellular to periplasm) (iso2) | Selenate [extracellular space] + rev efficiency SELtex_iso2_enzyme [cytosol] <-> Selenate [periplasm] + fwd efficiency SELtex_iso2_enzyme [cytosol] | several | - | ompF | -
Selenate transport via diffusion (extracellular to periplasm) (iso3) | Selenate [extracellular space] + rev efficiency SELtex_iso3_enzyme [cytosol] <-> Selenate [periplasm] + fwd efficiency SELtex_iso3_enzyme [cytosol] | several | - | ompN | -
Selenate transport via diffusion (extracellular to periplasm) (iso4) | Selenate [extracellular space] + rev efficiency SELtex_iso4_enzyme [cytosol] <-> Selenate [periplasm] + fwd efficiency SELtex_iso4_enzyme [cytosol] | several | - | ompC | -
Methanol transport via diffusion (extracellular to periplasm) (iso1) | Methanol [extracellular space] + rev efficiency MEOHtex_iso1_enzyme [cytosol] <-> Methanol [periplasm] + fwd efficiency MEOHtex_iso1_enzyme [cytosol] | several | - | phoE | -
Methanol transport via diffusion (extracellular to periplasm) (iso2) | Methanol [extracellular space] + rev efficiency MEOHtex_iso2_enzyme [cytosol] <-> Methanol [periplasm] + fwd efficiency MEOHtex_iso2_enzyme [cytosol] | several | - | ompF | -
Methanol transport via diffusion (extracellular to periplasm) (iso3) | Methanol [extracellular space] + rev efficiency MEOHtex_iso3_enzyme [cytosol] <-> Methanol [periplasm] + fwd efficiency MEOHtex_iso3_enzyme [cytosol] | several | - | ompN | -
Methanol transport via diffusion (extracellular to periplasm) (iso4) | Methanol [extracellular space] + rev efficiency MEOHtex_iso4_enzyme [cytosol] <-> Methanol [periplasm] + fwd efficiency MEOHtex_iso4_enzyme [cytosol] | several | - | ompC | -
Tetracycline transport via diffusion (extracellular to periplasm) (iso1) | Tetracycline [extracellular space] + rev efficiency TTRCYCtex_iso1_enzyme [cytosol] <-> Tetracycline [periplasm] + fwd efficiency TTRCYCtex_iso1_enzyme [cytosol] | several | - | phoE | -
Tetracycline transport via diffusion (extracellular to periplasm) (iso2) | Tetracycline [extracellular space] + rev efficiency TTRCYCtex_iso2_enzyme [cytosol] <-> Tetracycline [periplasm] + fwd efficiency TTRCYCtex_iso2_enzyme [cytosol] | several | - | ompF | -
Tetracycline transport via diffusion (extracellular to periplasm) (iso3) | Tetracycline [extracellular space] + rev efficiency TTRCYCtex_iso3_enzyme [cytosol] <-> Tetracycline [periplasm] + fwd efficiency TTRCYCtex_iso3_enzyme [cytosol] | several | - | ompN | -
Tetracycline transport via diffusion (extracellular to periplasm) (iso4) | Tetracycline [extracellular space] + rev efficiency TTRCYCtex_iso4_enzyme [cytosol] <-> Tetracycline [periplasm] + fwd efficiency TTRCYCtex_iso4_enzyme [cytosol] | several | - | ompC | -
Chloramphenicol transport via diffusion (extracellular to periplasm) (iso1) | Chloramphenicol [extracellular space] + rev efficiency CMtex_iso1_enzyme [cytosol] <-> Chloramphenicol [periplasm] + fwd efficiency CMtex_iso1_enzyme [cytosol] | several | - | phoE | -
Chloramphenicol transport via diffusion (extracellular to periplasm) (iso2) | Chloramphenicol [extracellular space] + rev efficiency CMtex_iso2_enzyme [cytosol] <-> Chloramphenicol [periplasm] + fwd efficiency CMtex_iso2_enzyme [cytosol] | several | - | ompF | -
Chloramphenicol transport via diffusion (extracellular to periplasm) (iso3) | Chloramphenicol [extracellular space] + rev efficiency CMtex_iso3_enzyme [cytosol] <-> Chloramphenicol [periplasm] + fwd efficiency CMtex_iso3_enzyme [cytosol] | several | - | ompN | -
Chloramphenicol transport via diffusion (extracellular to periplasm) (iso4) | Chloramphenicol [extracellular space] + rev efficiency CMtex_iso4_enzyme [cytosol] <-> Chloramphenicol [periplasm] + fwd efficiency CMtex_iso4_enzyme [cytosol] | several | - | ompC | -
L-alanyl-L-glutamate transport via diffusion (extracellular to periplasm) (iso1) | L-alanine-L-glutamate [extracellular space] + rev efficiency LALALGLUtex_iso1_enzyme [cytosol] <-> L-alanine-L-glutamate [periplasm] + fwd efficiency LALALGLUtex_iso1_enzyme [cytosol] | several | - | phoE | -
L-alanyl-L-glutamate transport via diffusion (extracellular to periplasm) (iso2) | L-alanine-L-glutamate [extracellular space] + rev efficiency LALALGLUtex_iso2_enzyme [cytosol] <-> L-alanine-L-glutamate [periplasm] + fwd efficiency LALALGLUtex_iso2_enzyme [cytosol] | several | - | ompF | -
L-alanyl-L-glutamate transport via diffusion (extracellular to periplasm) (iso3) | L-alanine-L-glutamate [extracellular space] + rev efficiency LALALGLUtex_iso3_enzyme [cytosol] <-> L-alanine-L-glutamate [periplasm] + fwd efficiency LALALGLUtex_iso3_enzyme [cytosol] | several | - | ompN | -
L-alanyl-L-glutamate transport via diffusion (extracellular to periplasm) (iso4) | L-alanine-L-glutamate [extracellular space] + rev efficiency LALALGLUtex_iso4_enzyme [cytosol] <-> L-alanine-L-glutamate [periplasm] + fwd efficiency LALALGLUtex_iso4_enzyme [cytosol] | several | - | ompC | -
Selenite transport via diffusion (extracellular to periplasm) (iso1) | Selenite [extracellular space] + rev efficiency SLNTtex_iso1_enzyme [cytosol] <-> Selenite [periplasm] + fwd efficiency SLNTtex_iso1_enzyme [cytosol] | several | - | phoE | -
Selenite transport via diffusion (extracellular to periplasm) (iso2) | Selenite [extracellular space] + rev efficiency SLNTtex_iso2_enzyme [cytosol] <-> Selenite [periplasm] + fwd efficiency SLNTtex_iso2_enzyme [cytosol] | several | - | ompF | -
Selenite transport via diffusion (extracellular to periplasm) (iso3) | Selenite [extracellular space] + rev efficiency SLNTtex_iso3_enzyme [cytosol] <-> Selenite [periplasm] + fwd efficiency SLNTtex_iso3_enzyme [cytosol] | several | - | ompN | -
Selenite transport via diffusion (extracellular to periplasm) (iso4) | Selenite [extracellular space] + rev efficiency SLNTtex_iso4_enzyme [cytosol] <-> Selenite [periplasm] + fwd efficiency SLNTtex_iso4_enzyme [cytosol] | several | - | ompC | -
D-tartrate transport via diffusion (extracellular to periplasm) (iso1) | D-tartrate [extracellular space] + rev efficiency TARTRDtex_iso1_enzyme [cytosol] <-> D-tartrate [periplasm] + fwd efficiency TARTRDtex_iso1_enzyme [cytosol] | several | - | phoE | -
D-tartrate transport via diffusion (extracellular to periplasm) (iso2) | D-tartrate [extracellular space] + rev efficiency TARTRDtex_iso2_enzyme [cytosol] <-> D-tartrate [periplasm] + fwd efficiency TARTRDtex_iso2_enzyme [cytosol] | several | - | ompF | -
D-tartrate transport via diffusion (extracellular to periplasm) (iso3) | D-tartrate [extracellular space] + rev efficiency TARTRDtex_iso3_enzyme [cytosol] <-> D-tartrate [periplasm] + fwd efficiency TARTRDtex_iso3_enzyme [cytosol] | several | - | ompN | -
D-tartrate transport via diffusion (extracellular to periplasm) (iso4) | D-tartrate [extracellular space] + rev efficiency TARTRDtex_iso4_enzyme [cytosol] <-> D-tartrate [periplasm] + fwd efficiency TARTRDtex_iso4_enzyme [cytosol] | several | - | ompC | -
Biotin transport via diffusion (extracellular to periplasm) (iso1) | Biotin [extracellular space] + rev efficiency BTNtex_iso1_enzyme [cytosol] <-> Biotin [periplasm] + fwd efficiency BTNtex_iso1_enzyme [cytosol] | several | - | phoE | -
Biotin transport via diffusion (extracellular to periplasm) (iso2) | Biotin [extracellular space] + rev efficiency BTNtex_iso2_enzyme [cytosol] <-> Biotin [periplasm] + fwd efficiency BTNtex_iso2_enzyme [cytosol] | several | - | ompF | -
Biotin transport via diffusion (extracellular to periplasm) (iso3) | Biotin [extracellular space] + rev efficiency BTNtex_iso3_enzyme [cytosol] <-> Biotin [periplasm] + fwd efficiency BTNtex_iso3_enzyme [cytosol] | several | - | ompN | -
Biotin transport via diffusion (extracellular to periplasm) (iso4) | Biotin [extracellular space] + rev efficiency BTNtex_iso4_enzyme [cytosol] <-> Biotin [periplasm] + fwd efficiency BTNtex_iso4_enzyme [cytosol] | several | - | ompC | -
Arbutin transport via diffusion (extracellular to periplasm) (iso1) | Arbutin [extracellular space] -> Arbutin [periplasm] + fwd efficiency ARBTtex_iso1_enzyme [cytosol] | several | - | phoE | -
Arbutin transport via diffusion (extracellular to periplasm) (iso2) | Arbutin [extracellular space] -> Arbutin [periplasm] + fwd efficiency ARBTtex_iso2_enzyme [cytosol] | several | - | ompF | -
Arbutin transport via diffusion (extracellular to periplasm) (iso3) | Arbutin [extracellular space] -> Arbutin [periplasm] + fwd efficiency ARBTtex_iso3_enzyme [cytosol] | several | - | ompN | -
Arbutin transport via diffusion (extracellular to periplasm) (iso4) | Arbutin [extracellular space] -> Arbutin [periplasm] + fwd efficiency ARBTtex_iso4_enzyme [cytosol] | several | - | ompC | -
Pyridoxal transport via diffusion (extracellular) (iso1) | Pyridoxal [extracellular space] + rev efficiency PYDXtex_iso1_enzyme [cytosol] <-> Pyridoxal [periplasm] + fwd efficiency PYDXtex_iso1_enzyme [cytosol] | several | - | phoE | -
Pyridoxal transport via diffusion (extracellular) (iso2) | Pyridoxal [extracellular space] + rev efficiency PYDXtex_iso2_enzyme [cytosol] <-> Pyridoxal [periplasm] + fwd efficiency PYDXtex_iso2_enzyme [cytosol] | several | - | ompF | -
Pyridoxal transport via diffusion (extracellular) (iso3) | Pyridoxal [extracellular space] + rev efficiency PYDXtex_iso3_enzyme [cytosol] <-> Pyridoxal [periplasm] + fwd efficiency PYDXtex_iso3_enzyme [cytosol] | several | - | ompN | -
Pyridoxal transport via diffusion (extracellular) (iso4) | Pyridoxal [extracellular space] + rev efficiency PYDXtex_iso4_enzyme [cytosol] <-> Pyridoxal [periplasm] + fwd efficiency PYDXtex_iso4_enzyme [cytosol] | several | - | ompC | -
Pyridoxine transport via diffusion (extracellular) (iso1) | Pyridoxine [extracellular space] + rev efficiency PYDXNtex_iso1_enzyme [cytosol] <-> Pyridoxine [periplasm] + fwd efficiency PYDXNtex_iso1_enzyme [cytosol] | several | - | phoE | -
Pyridoxine transport via diffusion (extracellular) (iso2) | Pyridoxine [extracellular space] + rev efficiency PYDXNtex_iso2_enzyme [cytosol] <-> Pyridoxine [periplasm] + fwd efficiency PYDXNtex_iso2_enzyme [cytosol] | several | - | ompF | -
Pyridoxine transport via diffusion (extracellular) (iso3) | Pyridoxine [extracellular space] + rev efficiency PYDXNtex_iso3_enzyme [cytosol] <-> Pyridoxine [periplasm] + fwd efficiency PYDXNtex_iso3_enzyme [cytosol] | several | - | ompN | -
Pyridoxine transport via diffusion (extracellular) (iso4) | Pyridoxine [extracellular space] + rev efficiency PYDXNtex_iso4_enzyme [cytosol] <-> Pyridoxine [periplasm] + fwd efficiency PYDXNtex_iso4_enzyme [cytosol] | several | - | ompC | -
D-xylonate transport via diffusion (extracellular) (iso1) | D-Xylonate [extracellular space] + rev efficiency DXYLONtex_iso1_enzyme [cytosol] <-> D-Xylonate [periplasm] + fwd efficiency DXYLONtex_iso1_enzyme [cytosol] | several | - | ompF | -
D-xylonate transport via diffusion (extracellular) (iso2) | D-Xylonate [extracellular space] + rev efficiency DXYLONtex_iso2_enzyme [cytosol] <-> D-Xylonate [periplasm] + fwd efficiency DXYLONtex_iso2_enzyme [cytosol] | several | - | ompN | -
D-xylonate transport via diffusion (extracellular) (iso3) | D-Xylonate [extracellular space] + rev efficiency DXYLONtex_iso3_enzyme [cytosol] <-> D-Xylonate [periplasm] + fwd efficiency DXYLONtex_iso3_enzyme [cytosol] | several | - | ompC | -
Pyridoxamine transport via diffusion (extracellular) (iso1) | Pyridoxamine [extracellular space] + rev efficiency PYDAMtex_iso1_enzyme [cytosol] <-> Pyridoxamine [periplasm] + fwd efficiency PYDAMtex_iso1_enzyme [cytosol] | several | - | phoE | -
Pyridoxamine transport via diffusion (extracellular) (iso2) | Pyridoxamine [extracellular space] + rev efficiency PYDAMtex_iso2_enzyme [cytosol] <-> Pyridoxamine [periplasm] + fwd efficiency PYDAMtex_iso2_enzyme [cytosol] | several | - | ompF | -
Pyridoxamine transport via diffusion (extracellular) (iso3) | Pyridoxamine [extracellular space] + rev efficiency PYDAMtex_iso3_enzyme [cytosol] <-> Pyridoxamine [periplasm] + fwd efficiency PYDAMtex_iso3_enzyme [cytosol] | several | - | ompN | -
Pyridoxamine transport via diffusion (extracellular) (iso4) | Pyridoxamine [extracellular space] + rev efficiency PYDAMtex_iso4_enzyme [cytosol] <-> Pyridoxamine [periplasm] + fwd efficiency PYDAMtex_iso4_enzyme [cytosol] | several | - | ompC | -
Pseudouridine transport via diffusion (extracellular to periplasm) (iso1) | Pseudouridine [extracellular space] + rev efficiency PSURItex_iso1_enzyme [cytosol] <-> Pseudouridine [periplasm] + fwd efficiency PSURItex_iso1_enzyme [cytosol] | several | - | phoE | -
Pseudouridine transport via diffusion (extracellular to periplasm) (iso2) | Pseudouridine [extracellular space] + rev efficiency PSURItex_iso2_enzyme [cytosol] <-> Pseudouridine [periplasm] + fwd efficiency PSURItex_iso2_enzyme [cytosol] | several | - | ompF | -
Pseudouridine transport via diffusion (extracellular to periplasm) (iso3) | Pseudouridine [extracellular space] + rev efficiency PSURItex_iso3_enzyme [cytosol] <-> Pseudouridine [periplasm] + fwd efficiency PSURItex_iso3_enzyme [cytosol] | several | - | ompN | -
Pseudouridine transport via diffusion (extracellular to periplasm) (iso4) | Pseudouridine [extracellular space] + rev efficiency PSURItex_iso4_enzyme [cytosol] <-> Pseudouridine [periplasm] + fwd efficiency PSURItex_iso4_enzyme [cytosol] | several | - | ompC | -
Chitobiose transport via diffusion (extracellular to periplasm) (iso1) | N,N'-diacetylchitobiose [extracellular space] + rev efficiency CHTBStex_iso1_enzyme [cytosol] <-> N,N'-diacetylchitobiose [periplasm] + fwd efficiency CHTBStex_iso1_enzyme [cytosol] | several | - | phoE | -
Chitobiose transport via diffusion (extracellular to periplasm) (iso2) | N,N'-diacetylchitobiose [extracellular space] + rev efficiency CHTBStex_iso2_enzyme [cytosol] <-> N,N'-diacetylchitobiose [periplasm] + fwd efficiency CHTBStex_iso2_enzyme [cytosol] | several | - | chiP | -
Chitobiose transport via diffusion (extracellular to periplasm) (iso3) | N,N'-diacetylchitobiose [extracellular space] + rev efficiency CHTBStex_iso3_enzyme [cytosol] <-> N,N'-diacetylchitobiose [periplasm] + fwd efficiency CHTBStex_iso3_enzyme [cytosol] | several | - | ompF | -
Chitobiose transport via diffusion (extracellular to periplasm) (iso4) | N,N'-diacetylchitobiose [extracellular space] + rev efficiency CHTBStex_iso4_enzyme [cytosol] <-> N,N'-diacetylchitobiose [periplasm] + fwd efficiency CHTBStex_iso4_enzyme [cytosol] | several | - | ompN | -
Chitobiose transport via diffusion (extracellular to periplasm) (iso5) | N,N'-diacetylchitobiose [extracellular space] + rev efficiency CHTBStex_iso5_enzyme [cytosol] <-> N,N'-diacetylchitobiose [periplasm] + fwd efficiency CHTBStex_iso5_enzyme [cytosol] | several | - | ompC | -
D-carnitine transport via diffusion (extracellular to periplasm) (iso1) | D-Carnitine [extracellular space] + rev efficiency CRNDtex_iso1_enzyme [cytosol] <-> D-Carnitine [periplasm] + fwd efficiency CRNDtex_iso1_enzyme [cytosol] | several | - | phoE | -
D-carnitine transport via diffusion (extracellular to periplasm) (iso2) | D-Carnitine [extracellular space] + rev efficiency CRNDtex_iso2_enzyme [cytosol] <-> D-Carnitine [periplasm] + fwd efficiency CRNDtex_iso2_enzyme [cytosol] | several | - | ompF | -
D-carnitine transport via diffusion (extracellular to periplasm) (iso3) | D-Carnitine [extracellular space] + rev efficiency CRNDtex_iso3_enzyme [cytosol] <-> D-Carnitine [periplasm] + fwd efficiency CRNDtex_iso3_enzyme [cytosol] | several | - | ompN | -
D-carnitine transport via diffusion (extracellular to periplasm) (iso4) | D-Carnitine [extracellular space] + rev efficiency CRNDtex_iso4_enzyme [cytosol] <-> D-Carnitine [periplasm] + fwd efficiency CRNDtex_iso4_enzyme [cytosol] | several | - | ompC | -
Uric acid transport (iso1) | Urate [extracellular space] + rev efficiency URATEtex_iso1_enzyme [cytosol] <-> Urate [periplasm] + fwd efficiency URATEtex_iso1_enzyme [cytosol] | several | - | phoE | -
Uric acid transport (iso2) | Urate [extracellular space] + rev efficiency URATEtex_iso2_enzyme [cytosol] <-> Urate [periplasm] + fwd efficiency URATEtex_iso2_enzyme [cytosol] | several | - | ompF | -
Uric acid transport (iso3) | Urate [extracellular space] + rev efficiency URATEtex_iso3_enzyme [cytosol] <-> Urate [periplasm] + fwd efficiency URATEtex_iso3_enzyme [cytosol] | several | - | ompN | -
Uric acid transport (iso4) | Urate [extracellular space] + rev efficiency URATEtex_iso4_enzyme [cytosol] <-> Urate [periplasm] + fwd efficiency URATEtex_iso4_enzyme [cytosol] | several | - | ompC | -
Fluoride transport via diffusion (iso1) | Fluoride [periplasm] + rev efficiency Ftex_iso1_enzyme [cytosol] <-> Fluoride [extracellular space] + fwd efficiency Ftex_iso1_enzyme [cytosol] | several | - | phoE | -
Fluoride transport via diffusion (iso2) | Fluoride [periplasm] + rev efficiency Ftex_iso2_enzyme [cytosol] <-> Fluoride [extracellular space] + fwd efficiency Ftex_iso2_enzyme [cytosol] | several | - | ompF | -
Fluoride transport via diffusion (iso3) | Fluoride [periplasm] + rev efficiency Ftex_iso3_enzyme [cytosol] <-> Fluoride [extracellular space] + fwd efficiency Ftex_iso3_enzyme [cytosol] | several | - | ompN | -
Fluoride transport via diffusion (iso4) | Fluoride [periplasm] + rev efficiency Ftex_iso4_enzyme [cytosol] <-> Fluoride [extracellular space] + fwd efficiency Ftex_iso4_enzyme [cytosol] | several | - | ompC | -
L cystine transport via diffusion extracellular to periplasm  (iso1) | L Cystine [extracellular space] + rev efficiency CYSItex_iso1_enzyme [cytosol] <-> L Cystine [periplasm] + fwd efficiency CYSItex_iso1_enzyme [cytosol] | several | - | phoE | -
L cystine transport via diffusion extracellular to periplasm  (iso2) | L Cystine [extracellular space] + rev efficiency CYSItex_iso2_enzyme [cytosol] <-> L Cystine [periplasm] + fwd efficiency CYSItex_iso2_enzyme [cytosol] | several | - | ompF | -
L cystine transport via diffusion extracellular to periplasm  (iso3) | L Cystine [extracellular space] + rev efficiency CYSItex_iso3_enzyme [cytosol] <-> L Cystine [periplasm] + fwd efficiency CYSItex_iso3_enzyme [cytosol] | several | - | ompN | -
L cystine transport via diffusion extracellular to periplasm  (iso4) | L Cystine [extracellular space] + rev efficiency CYSItex_iso4_enzyme [cytosol] <-> L Cystine [periplasm] + fwd efficiency CYSItex_iso4_enzyme [cytosol] | several | - | ompC | -
Fusidic acid transport via diffusion (extracellular to periplasm) (iso1) | Fusidic acid [extracellular space] + rev efficiency FUSAtex_iso1_enzyme [cytosol] <-> Fusidic acid [periplasm] + fwd efficiency FUSAtex_iso1_enzyme [cytosol] | several | - | phoE | -
Fusidic acid transport via diffusion (extracellular to periplasm) (iso2) | Fusidic acid [extracellular space] + rev efficiency FUSAtex_iso2_enzyme [cytosol] <-> Fusidic acid [periplasm] + fwd efficiency FUSAtex_iso2_enzyme [cytosol] | several | - | ompF | -
Fusidic acid transport via diffusion (extracellular to periplasm) (iso3) | Fusidic acid [extracellular space] + rev efficiency FUSAtex_iso3_enzyme [cytosol] <-> Fusidic acid [periplasm] + fwd efficiency FUSAtex_iso3_enzyme [cytosol] | several | - | ompN | -
Fusidic acid transport via diffusion (extracellular to periplasm) (iso4) | Fusidic acid [extracellular space] + rev efficiency FUSAtex_iso4_enzyme [cytosol] <-> Fusidic acid [periplasm] + fwd efficiency FUSAtex_iso4_enzyme [cytosol] | several | - | ompC | -
Quinate transport via diffusion (extracellular to periplasm) (iso1) | Quinate [extracellular space] + rev efficiency QUIN2tex_iso1_enzyme [cytosol] <-> Quinate [periplasm] + fwd efficiency QUIN2tex_iso1_enzyme [cytosol] | several | - | phoE | -
Quinate transport via diffusion (extracellular to periplasm) (iso2) | Quinate [extracellular space] + rev efficiency QUIN2tex_iso2_enzyme [cytosol] <-> Quinate [periplasm] + fwd efficiency QUIN2tex_iso2_enzyme [cytosol] | several | - | ompF | -
Quinate transport via diffusion (extracellular to periplasm) (iso3) | Quinate [extracellular space] + rev efficiency QUIN2tex_iso3_enzyme [cytosol] <-> Quinate [periplasm] + fwd efficiency QUIN2tex_iso3_enzyme [cytosol] | several | - | ompN | -
Quinate transport via diffusion (extracellular to periplasm) (iso4) | Quinate [extracellular space] + rev efficiency QUIN2tex_iso4_enzyme [cytosol] <-> Quinate [periplasm] + fwd efficiency QUIN2tex_iso4_enzyme [cytosol] | several | - | ompC | -